Reactions with no subsystem in an organism or community that the file does not name
Subsystem of bin_31_metaspades (gzampieri/coco_paper), a genome-scale metabolic model of an organism or community that the file does not name. It holds 12 reactions and 10 genes.

1. Alcohol dehydrogenase (propanol), EC 1.1.1.202
   NAD+ + 1-Propanol <-> H+ + NADH + Propanal  (cytosol)
   Genes: bin_31_metaspades__9_11

2. Alcohol dehydrogenase (butanol) NADP depnedent, EC 1.1.1, 1.1.1.-, 1.1.1.1
   NADP+ + Butanol -> Butanal + H+ + NADPH  (cytosol)
   Genes: bin_31_metaspades__84_13

3. LL-diaminopimelate aminotransferase, EC 2.6.1.83
   LL-2,6-Diaminoheptanedioate + 2-Oxoglutarate -> L-Glutamate + H+ + H2O + 2,3,4,5-Tetrahydrodipicolinate  (cytosol)
   Genes: bin_31_metaspades__255_2

4. Biomass reaction
   0.000215957 10-Formyltetrahydrofolate + 0.497466 L-Alanine + 0.000215957 S-Adenosyl-L-methionine + 0.286451 L-Arginine + 0.233442 L-Asparagine + 0.233442 L-Aspartate + 52.4155 ATP + 0.00504062 Calcium + 0.00504062 Chloride + 0.000557809 CoA + 9.68419e-05 Co2+ + 0.129292 CTP + 0.000686609 Cu2+ + 0.0886878 L-Cysteine + 0.0253397 DATP + 0.0261638 DCTP + 0.0261638 DGTP + 0.0253397 DTTP + 0.000215957 FAD + 0.00650293 Fe2+ + 0.00756142 Fe3+ + 0.254849 L-Glutamine + 0.254849 L-Glutamate + 0.59329 Glycine + 0.208303 GTP + 47.0666 H2O + 0.0917461 L-Histidine + 0.281354 L-Isoleucine + 0.189029 Potassium + 0.436303 L-Leucine + 0.332324 L-Lysine + 0.148832 L-Methionine + 0.00840103 Magnesium + 0.000215957 5,10-Methylenetetrahydrofolate + 0.000669178 Mn2+ + 9.68419e-05 Menaquinol 8 + 0.00177318 NAD+ + 0.000432883 NADP+ + 0.179414 L-Phenylalanine + 0.214074 L-Proline + 0.000215957 Pyridoxal 5'-phosphate + 0.000215957 Riboflavin + 0.208977 L-Serine + 0.004201 Sulfate + 0.000215957 5,6,7,8-Tetrahydrofolate + 0.000215957 Thiamine diphosphate + 0.245675 L-Threonine + 0.0550478 L-Tryptophan + 0.133541 L-Tyrosine + 0.0968419 Undecaprenyl-diphospho-N-acetylmuramoyl-(N-acetylglucosamine)-L-ala-D-glu-meso-2,6-diaminopimeloyl-D-ala-D-ala + 0.139553 UTP + 0.409798 L-Valine + 0.000330231 Zinc -> 52.2462 ADP + 52.2462 H+ + 52.242 Phosphate + 0.749462 Diphosphate  (cytosol)

5. Acetohydroxy acid isomeroreductase, EC 1.1.1.86
   (S)-2-Acetolactate + H+ + NADPH -> (R)-2,3-Dihydroxy-3-methylbutanoate + NADP+  (cytosol)
   Genes: bin_31_metaspades__184_3

6. KDOCT, EC 2.7.7.38
   CTP + 3-Deoxy-D-manno-2-octulosonate -> CMP-3-deoxy-D-manno-octulosonate + Diphosphate  (cytosol)

7. NADH oxidase, EC 1.6.3.3
   H+ + NADH + O2 -> Hydrogen peroxide + NAD+  (cytosol)
   Genes: bin_31_metaspades__16_19 and bin_31_metaspades__16_20

8. Phosphoglycerate kinase
   3-Phospho-D-glyceroyl phosphate + ADP <-> 3-Phospho-D-glycerate + ATP  (cytosol)
   Genes: bin_31_metaspades__13_18

9. Phosphoglycerate mutase, EC 5.4.2.12
   3-Phospho-D-glycerate <-> D-Glycerate 2-phosphate  (cytosol)
   Genes: bin_31_metaspades__59_2

10. SCYSSL
   2 Reduced glutathione + S-Sulfo-L-cysteine <-> L-Cysteine + Oxidized glutathione + H+ + Sulfite  (cytosol)

11. Ferredoxin : nadp reductase
   H+ + NADH + 2 NADP+ + Ferredoxin (reduced form 4:2) -> NAD+ + 2 NADPH + Ferredoxin (oxidized form 4:2)  (cytosol)
   Genes: bin_31_metaspades__43_1

12. Pyruvate synthase
   CoA + Pyruvate + Ferredoxin (oxidized form 4:2) <-> Acetyl-CoA + CO2 + H+ + Ferredoxin (reduced form 4:2)  (cytosol)
   Genes: bin_31_metaspades__18_11

Genes: bin_31_metaspades__9_11, bin_31_metaspades__84_13, bin_31_metaspades__255_2, bin_31_metaspades__43_1, bin_31_metaspades__184_3, bin_31_metaspades__16_19, bin_31_metaspades__16_20, bin_31_metaspades__13_18, bin_31_metaspades__59_2, bin_31_metaspades__18_11